One subsystem of Ralstonia solanacearum GMI1000 iRP1476 (SysBioInra/RBApy), a genome-scale metabolic model of Ralstonia pseudosolanacearum GMI1000: 4 reactions and 4 genes.

reaction | equation | compartment | EC | gene rule | PMID
Tyrosine dopa oxidase extracellular | L_Tyrosine + 0.5 Dioxygen → 3 4 Dihydroxy L phenylalanine | extracellular | - | RSc0337 | -
L dopa oxidase dopaquinone producing extracellular | 0.5 Dioxygen + 3 4 Dihydroxy L phenylalanine → Dopaquinone + H2O | extracellular | - | RSc1501 | -
L dopachrome formation | 2 Carboxy 2 3 dihydro 5 6 dihydroxyindole + Dopaquinone → 3 4 Dihydroxy L phenylalanine + L_dopachrome | extracellular | - | s0048 | -
Dopaquinone isomerase 1 | Dopaquinone → proton H + 2 Carboxy 2 3 dihydro 5 6 dihydroxyindole | extracellular | - | s0049 | -

Subsystem: L dopachrome biosynthesis